Ascorbate and aldarate metabolism in Escherichia coli 2733950
Subsystem of AGORA2 Escherichia coli 2733950, a genome-scale metabolic model of Escherichia coli 2733950, version 2.01. It holds 7 reactions and 12 genes.

reaction | equation | compartment | EC | gene rule | PMID
2DDPENTHL: 2-Dehydro-3-deoxy-L-arabinonate hydro-lyase | 2-Dehydro-3-deoxy-L-pentonate → 2,5-Dioxopentanoate + H2O | cytosol | 4.2.1.43 | EC2733950_RS12815 or WP_000048190.1 | -
ASCBPL: L-ascorbate 6-phosphate lactonase | L-ascorbate-6-phosphate + H2O → 3-keto-L-gulonate-6-phosphate + H+ | cytosol | 3.1.1.- | EC2733950_RS24595 | -
GALCTD: galactarate dehydratase | D-Galactarate → 5-Dehydro-4-deoxy-D-glucarate + H2O | cytosol | 4.2.1.42 | EC2733950_RS19015 or (WP_001400580.1 or EC2733950_RS22265 or WP_001226588.1 or EC2733950_RS12755) | -
GLCRAL: 5-dehydro-4-deoxyglucarate aldolase | 5-Dehydro-4-deoxy-D-glucarate → 2-Hydroxy-3-oxopropanoate + Pyruvate | cytosol | 4.1.2.20 | EC2733950_RS19005 | -
2DH3DGLCA: 2-dehydro-3-deoxyglucarate aldolase (EC 4.1.2.20) | 2-Hydroxy-3-oxopropanoate + Pyruvate ⇌ 2-Dehydro-3-deoxy-D-glucarate | cytosol | 4.1.2.20 | EC2733950_RS19005 | -
GLCRD: glucarate dehydratase | D-glucarate(2-) → 5-Dehydro-4-deoxy-D-glucarate + H2O | cytosol | 4.2.1.40 | WP_000211764.1 or EC2733950_RS16590 or WP_000098248.1 | -
GLCRHL: D-glucarate hydro-lyase | D-glucarate(2-) → 2-Dehydro-3-deoxy-D-glucarate + H2O | cytosol | 4.2.1.40 | EC2733950_RS16590 or WP_000211764.1 or WP_000098248.1 | -